A KEGG organism pathway
Organism: Alcaligenes faecalis ZD02 (Prokaryotes > Bacteria > Betaproteobacteria > Alcaligenes) (part 8 of 8)
The steps and any description are KEGG's general ones. This genome's genes are matched to them by orthology.

[Further reactions]
Glutathione <=> 5-Oxoproline + Cys-Gly. Glutathione <=> Cys-Gly + 5-Oxoproline (R11861, EC 4.3.2.7). Catalysed by glutathione-specific gamma-glutamylcyclotransferase: UZ73_06860.
Glutathione disulfide <=> Glutathione. 2 Glutathione + ROOH <=> Glutathione disulfide + H2O + ROH (R12578, EC 1.11.1.27). Catalysed by glutaredoxin/glutathione-dependent peroxiredoxin: UZ73_07245.
Tetrathionate <=> Thiosulfate. Tetrathionate + 2 e- <=> 2 Thiosulfate (R10150). Catalysed by tetrathionate reductase subunit A: UZ73_18460; tetrathionate reductase subunit B: UZ73_18470; tetrathionate reductase subunit C: UZ73_18465.
L-Fuculose 1-phosphate <=> Glycerone phosphate. L-Fuculose 1-phosphate <=> Glycerone phosphate + (S)-Lactaldehyde (R02262, EC 4.1.2.17). Catalysed by L-fuculose-phosphate aldolase: UZ73_12510, UZ73_18755.
Nitroalkane <=> Nitrite. Ethylnitronate + Oxygen + Reduced FMN <=> Acetaldehyde + Nitrite + FMN + H2O (R00025, EC 1.13.12.16). Catalysed by nitronate monooxygenase: UZ73_01380, UZ73_03555, UZ73_08820.
Peptide <=> L-Proline. Peptide + H2O <=> L-Proline + Peptide (R00135, EC 3.4.11.5). Catalysed by proline iminopeptidase: UZ73_08050.
(R)-Malate <=> Pyruvate. (R)-Malate + NAD+ <=> Pyruvate + CO2 + NADH + H+ (R00215, EC 1.1.1.83). Catalysed by tartrate dehydrogenase/decarboxylase / D-malate dehydrogenase: UZ73_02910.
L-Asparagine <=> L-Aspartate. L-Asparagine + H2O <=> L-Aspartate + Ammonia (R00485, EC 3.5.1.1). Catalysed by L-asparaginase: UZ73_09615.
Formamide <=> Ammonia. Formamide + H2O <=> Formate + Ammonia (R00524, EC 3.5.1.49). Catalysed by formamidase: UZ73_18485.
Nitrile <=> Ammonia. Nitrile + 2 H2O <=> Carboxylate + Ammonia (R00540, EC 3.5.5.1). Catalysed by nitrilase: UZ73_10375, UZ73_12600.
L-Asparagine <=> L-Aspartate. ATP + L-Aspartate + L-Glutamine + H2O <=> AMP + Diphosphate + L-Asparagine + L-Glutamate (R00578, EC 6.3.5.4). Catalysed by asparagine synthase (glutamine-hydrolysing): UZ73_07530.
ITP <=> IMP. ITP + H2O <=> IMP + Diphosphate (R00720, EC 3.6.1.66). Catalysed by XTP/dITP diphosphohydrolase: UZ73_18570.
ITP <=> IDP. ATP + IDP <=> ADP + ITP (R00722, EC 2.7.4.6). Catalysed by nucleoside-diphosphate kinase: UZ73_01945.
Ethanol <=> Acetaldehyde. Ethanol + NAD+ <=> Acetaldehyde + NADH + H+ (R00754, EC 1.1.1.1). Catalysed by S-(hydroxymethyl)glutathione dehydrogenase / alcohol dehydrogenase: UZ73_11670; alcohol dehydrogenase: UZ73_05560.
D-Ribose <=> D-Ribose 5-phosphate. ATP + D-Ribose <=> ADP + D-Ribose 5-phosphate (R01051, EC 2.7.1.15). Catalysed by ribokinase: UZ73_17965.
Butanal <=> Butanoyl-CoA. Butanal + CoA + NAD+ <=> Butanoyl-CoA + NADH + H+ (R01172, EC 1.2.1.10). Catalysed by acetaldehyde dehydrogenase: UZ73_04250.
O-Acetyl-L-homoserine <=> L-Homocysteine. O-Acetyl-L-homoserine + Hydrogen sulfide <=> L-Homocysteine + Acetate (R01287, EC 2.5.1.49). Catalysed by O-acetylhomoserine (thiol)-lyase: UZ73_01585, UZ73_14800.
Acyl-[acyl-carrier protein] <=> trans-2,3-Dehydroacyl-[acyl-carrier protein]. Acyl-[acyl-carrier protein] + NADP+ <=> trans-2,3-Dehydroacyl-[acyl-carrier protein] + NADPH + H+ (R01404, EC 1.3.1.10). Catalysed by enoyl-[acyl-carrier protein] reductase I: UZ73_14465.
Cob(I)alamin <=> Cobamide coenzyme. ATP + Cob(I)alamin <=> Triphosphate + Cobamide coenzyme (R01492, EC 2.5.1.17). Catalysed by cob(I)alamin adenosyltransferase: UZ73_08665.
Deoxycytidine <=> dCMP. dCMP + H2O <=> Deoxycytidine + Orthophosphate (R01664, EC 3.1.3.5). Catalysed by 5'-nucleotidase: UZ73_10435; 5'/3'-nucleotidase: UZ73_00825.
Pyridoxal <=> Pyridoxamine. Pyridoxamine + H2O + Oxygen <=> Pyridoxal + Ammonia + Hydrogen peroxide (R01710, EC 1.4.3.5). Catalysed by pyridoxamine 5'-phosphate oxidase: UZ73_06865.
Pyridoxal <=> Pyridoxine. Pyridoxine + Oxygen <=> Pyridoxal + Hydrogen peroxide (R01711, EC 1.4.3.5). Catalysed by pyridoxamine 5'-phosphate oxidase: UZ73_06865.
(R)-S-Lactoylglutathione <=> (R)-Lactate. (R)-S-Lactoylglutathione + H2O <=> Glutathione + (R)-Lactate (R01736, EC 3.1.2.6). Catalysed by hydroxyacylglutathione hydrolase: UZ73_14475.
2-Keto-D-gluconic acid <=> D-Gluconic acid. D-Gluconic acid + FAD <=> 2-Keto-D-gluconic acid + FADH2 (R01741, EC 1.1.99.3). Catalysed by gluconate 2-dehydrogenase (acceptor) , cytochrome c subunit: UZ73_18300.
O-Acetyl-L-homoserine <=> L-Homoserine. Acetyl-CoA + L-Homoserine <=> CoA + O-Acetyl-L-homoserine (R01776, EC 2.3.1.31). Catalysed by homoserine O-acetyltransferase/O-succinyltransferase: metX.
O-Acetyl-L-homoserine <=> L-Homocysteine. O-Acetyl-L-homoserine + Thiosulfate + Thioredoxin + H+ <=> L-Homocysteine + Sulfite + Thioredoxin disulfide + Acetate (R02026). Catalysed by O-acetylhomoserine (thiol)-lyase: UZ73_01585, UZ73_14800.
Imidazole-4-acetaldehyde <=> Imidazole-4-acetate. Imidazole-4-acetaldehyde + NAD+ + H2O <=> Imidazole-4-acetate + NADH + H+ (R04065, EC 1.2.1.3). Catalysed by aldehyde dehydrogenase (NAD+): UZ73_06945.
N-Methylhistamine <=> Methylimidazole acetaldehyde. N-Methylhistamine + H2O + Oxygen <=> Methylimidazole acetaldehyde + Ammonia + Hydrogen peroxide (R04674, EC 1.4.3.4). Catalysed by monoamine oxidase: UZ73_06080.
Nicotinamide-beta-riboside <=> Nicotinamide D-ribonucleotide. Nicotinamide D-ribonucleotide + H2O <=> Nicotinamide-beta-riboside + Orthophosphate (R02323, EC 3.1.3.5). Catalysed by 5'-nucleotidase: UZ73_10435; 5'/3'-nucleotidase: UZ73_00825.
Nicotinamide D-ribonucleotide <=> NAD+. NAD+ + H2O <=> AMP + Nicotinamide D-ribonucleotide (R00103, EC 3.6.1.22). Catalysed by NAD+ diphosphatase: UZ73_18545.
Nicotinamide D-ribonucleotide <=> NAD+. ATP + Nicotinamide D-ribonucleotide <=> Diphosphate + NAD+ (R00137, EC 2.7.7.18). Catalysed by nicotinate-nucleotide adenylyltransferase: UZ73_02940.
Nicotinamide D-ribonucleotide <=> Nicotinate D-ribonucleotide. Nicotinamide D-ribonucleotide + H2O <=> Nicotinate D-ribonucleotide + Ammonia (R02322, EC 3.5.1.42). Catalysed by nicotinamide-nucleotide amidase: UZ73_14870, UZ73_16115.
L-Rhamnonate <=> 2-Dehydro-3-deoxy-L-rhamnonate. L-Rhamnonate <=> 2-Dehydro-3-deoxy-L-rhamnonate + H2O (R03774, EC 4.2.1.90). Catalysed by L-rhamnonate dehydratase: UZ73_08160.
Deoxyuridine <=> dUMP. dUMP + H2O <=> Deoxyuridine + Orthophosphate (R02102, EC 3.1.3.5). Catalysed by 5'-nucleotidase: UZ73_10435; 5'/3'-nucleotidase: UZ73_00825.
(R)-Lactaldehyde <=> Methylglyoxal. (R)-Lactaldehyde + NAD+ <=> Methylglyoxal + NADH + H+ (R02527, EC 1.1.1.79). Catalysed by glyoxylate/hydroxypyruvate reductase: UZ73_02915.
(R)-S-Lactoylglutathione <=> Methylglyoxal. (R)-S-Lactoylglutathione <=> Glutathione + Methylglyoxal (R02530, EC 4.4.1.5). Catalysed by lactoylglutathione lyase: UZ73_06540, UZ73_07010, UZ73_10760.
beta-D-Fructose 6-phosphate <=> alpha-D-Glucose 6-phosphate. alpha-D-Glucose 6-phosphate <=> beta-D-Fructose 6-phosphate (R02740, EC 5.3.1.9). Catalysed by glucose-6-phosphate isomerase: UZ73_12415.
2-Deoxy-D-ribose 5-phosphate <=> Deoxyribose. 2-Deoxy-D-ribose 5-phosphate + ADP <=> Deoxyribose + ATP (R02750, EC 2.7.1.15). Catalysed by ribokinase: UZ73_17965.
3-Oxoacyl-[acyl-carrier protein] <=> (3R)-3-Hydroxyacyl-[acyl-carrier protein]. (3R)-3-Hydroxyacyl-[acyl-carrier protein] + NADP+ <=> 3-Oxoacyl-[acyl-carrier protein] + NADPH + H+ (R02767, EC 1.1.1.100). Catalysed by 3-oxoacyl-[acyl-carrier protein] reductase: UZ73_00575, fabG, UZ73_05015, UZ73_10335, UZ73_11865, UZ73_16160, UZ73_16700.
(3R)-3-Hydroxyacyl-[acyl-carrier protein] <=> trans-2,3-Dehydroacyl-[acyl-carrier protein]. (3R)-3-Hydroxyacyl-[acyl-carrier protein] <=> trans-2,3-Dehydroacyl-[acyl-carrier protein] + H2O (R10208, EC 4.2.1.59). Catalysed by 3-hydroxyacyl-[acyl-carrier-protein] dehydratase: fabZ.
UDP-N-acetylmuramoyl-L-alanine <=> UDP-N-acetylmuramoyl-L-alanyl-D-glutamate. ATP + UDP-N-acetylmuramoyl-L-alanine + D-Glutamate <=> ADP + Orthophosphate + UDP-N-acetylmuramoyl-L-alanyl-D-glutamate (R02783, EC 6.3.2.9). Catalysed by UDP-N-acetylmuramoylalanine--D-glutamate ligase: UZ73_06710.
UDPMurNAc(oyl-L-Ala-D-gamma-Glu-L-Lys-D-Ala-D-Ala) <=> MurAc(oyl-L-Ala-D-gamma-Glu-L-Lys-D-Ala-D-Ala)-diphospho-undecaprenol. UDPMurNAc(oyl-L-Ala-D-gamma-Glu-L-Lys-D-Ala-D-Ala) + di-trans,poly-cis-Undecaprenyl phosphate <=> UMP + MurAc(oyl-L-Ala-D-gamma-Glu-L-Lys-D-Ala-D-Ala)-diphospho-undecaprenol (R05629, EC 2.7.8.13). Catalysed by phospho-N-acetylmuramoyl-pentapeptide-transferase: UZ73_06715.
MurAc(oyl-L-Ala-D-gamma-Glu-L-Lys-D-Ala-D-Ala)-diphospho-undecaprenol <=> Undecaprenyl-diphospho-N-acetylmuramoyl-(N-acetylglucosamine)-L-alanyl-gamma-D-glutamyl-L-lysyl-D-alanyl-D-alanine. MurAc(oyl-L-Ala-D-gamma-Glu-L-Lys-D-Ala-D-Ala)-diphospho-undecaprenol + UDP-N-acetyl-alpha-D-glucosamine <=> Undecaprenyl-diphospho-N-acetylmuramoyl-(N-acetylglucosamine)-L-alanyl-gamma-D-glutamyl-L-lysyl-D-alanyl-D-alanine + UDP (R05662, EC 2.4.1.227). Catalysed by UDP-N-acetylglucosamine--N-acetylmuramyl-(pentapeptide) pyrophosphoryl-undecaprenol N-acetylglucosamine transferase: UZ73_06700.
XTP <=> Xanthosine 5'-phosphate. XTP + H2O <=> Xanthosine 5'-phosphate + Diphosphate (R02720, EC 3.6.1.66). Catalysed by XTP/dITP diphosphohydrolase: UZ73_18570.
5-Hydroxyindoleacetaldehyde <=> Serotonin. Serotonin + H2O + Oxygen <=> 5-Hydroxyindoleacetaldehyde + Ammonia + Hydrogen peroxide (R02908, EC 1.4.3.4). Catalysed by monoamine oxidase: UZ73_06080.
Pantetheine <=> Pantetheine 4'-phosphate. ATP + Pantetheine <=> ADP + Pantetheine 4'-phosphate (R02971, EC 2.7.1.33). Catalysed by type III pantothenate kinase: UZ73_09430.
UDP-N-acetylmuramoyl-L-alanine <=> UDP-N-acetylmuramate. ATP + UDP-N-acetylmuramate + L-Alanine <=> ADP + Orthophosphate + UDP-N-acetylmuramoyl-L-alanine (R03193, EC 6.3.2.8). Catalysed by UDP-N-acetylmuramate--alanine ligase: murC (UZ73_06695).
4-Trimethylammoniobutanal <=> 4-Trimethylammoniobutanoate. 4-Trimethylammoniobutanal + NAD+ + H2O <=> 4-Trimethylammoniobutanoate + NADH + H+ (R03283, EC 1.2.1.3). Catalysed by aldehyde dehydrogenase (NAD+): UZ73_06945.
3-(2,3-Dihydroxyphenyl)propanoate <=> 2-Hydroxy-6-oxonona-2,4-diene-1,9-dioate. 3-(2,3-Dihydroxyphenyl)propanoate + Oxygen <=> 2-Hydroxy-6-oxonona-2,4-diene-1,9-dioate (R04376, EC 1.13.11.16). Catalysed by 2,3-dihydroxyphenylpropionate 1,2-dioxygenase: mhpB.
3'-AMP <=> Adenosine. 3'-AMP + H2O <=> Adenosine + Orthophosphate (R01562, EC 3.1.3.6). Catalysed by 5'/3'-nucleotidase: UZ73_00825.
3'-UMP <=> Uridine. 3'-UMP + H2O <=> Uridine + Orthophosphate (R01877, EC 3.1.3.6). Catalysed by 5'/3'-nucleotidase: UZ73_00825.
Carbamate <=> Carbamoyl phosphate. ATP + Carbamate <=> ADP + Carbamoyl phosphate (R01395, EC 6.3.5.5). Catalysed by carbamoyl-phosphate synthase large subunit: carB; carbamoyl-phosphate synthase small subunit: UZ73_06230.
L-Selenocysteine <=> L-Alanine + Hydrogen selenide. L-Selenocysteine + Reduced acceptor <=> Hydrogen selenide + L-Alanine + Acceptor (R03599, EC 4.4.1.16). Catalysed by cysteine desulfurase / selenocysteine lyase: UZ73_18115.
Hydrogen selenide <=> Selenophosphoric acid. ATP + Hydrogen selenide + H2O <=> AMP + Selenophosphoric acid + Orthophosphate (R03595, EC 2.7.9.3). Catalysed by selenide, water dikinase: UZ73_12475.
Selenophosphoric acid <=> L-Selenocysteinyl-tRNA(Sec). L-Seryl-tRNA(Sec) + Selenophosphoric acid <=> L-Selenocysteinyl-tRNA(Sec) + Orthophosphate (R08219, EC 2.9.1.1). Catalysed by L-seryl-tRNA(Ser) seleniumtransferase: UZ73_12530.
Glutaminyl-tRNA <=> L-Glutamine. ATP + L-Glutamine + tRNA(Gln) <=> AMP + Diphosphate + Glutaminyl-tRNA (R03652, EC 6.1.1.18). Catalysed by glutaminyl-tRNA synthetase: UZ73_06790.
Aminoacetone <=> Methylglyoxal. Aminoacetone + H2O + Oxygen <=> Methylglyoxal + Ammonia + Hydrogen peroxide (R02529, EC 1.4.3.4). Catalysed by monoamine oxidase: UZ73_06080.
Phylloquinone <=> Phylloquinol. Phylloquinone + NADH + H+ <=> Phylloquinol + NAD+ (R03816, EC 1.6.5.2). Catalysed by NAD(P)H dehydrogenase (quinone): UZ73_05640.
Glutaminyl-tRNA <=> L-Glutamyl-tRNA(Gln). Glutaminyl-tRNA + L-Glutamate + Orthophosphate + ADP <=> L-Glutamyl-tRNA(Gln) + L-Glutamine + ATP + H2O (R03905, EC 6.3.5.7). Catalysed by aspartyl-tRNA(Asn)/glutamyl-tRNA(Gln) amidotransferase subunit A: UZ73_04315, UZ73_08500, UZ73_09485, UZ73_13530; aspartyl-tRNA(Asn)/glutamyl-tRNA(Gln) amidotransferase subunit B: gatB (UZ73_13525); aspartyl-tRNA(Asn)/glutamyl-tRNA(Gln) amidotransferase subunit C: UZ73_13535.
3'-CMP <=> Cytidine. 3'-CMP + H2O <=> Cytidine + Orthophosphate (R02370, EC 3.1.3.6). Catalysed by 5'/3'-nucleotidase: UZ73_00825.
Chloranil <=> Tetrachlorohydroquinone. Tetrachlorohydroquinone + NAD+ <=> Chloranil + NADH + H+ (R11585, EC 1.1.1.404). Catalysed by tetrachlorobenzoquinone reductase: UZ73_13830.
3-Hydroxyisovaleryl-CoA <=> 3-Methylcrotonyl-CoA. 3-Hydroxyisovaleryl-CoA <=> 3-Methylcrotonyl-CoA + H2O (R04137, EC 4.2.1.17). Catalysed by enoyl-CoA hydratase: UZ73_12825; 3-hydroxyacyl-CoA dehydrogenase / enoyl-CoA hydratase / 3-hydroxybutyryl-CoA epimerase: UZ73_11105.
(2S,3S)-3-Hydroxy-2-methylbutanoyl-CoA <=> 2-Methylacetoacetyl-CoA. (2S,3S)-3-Hydroxy-2-methylbutanoyl-CoA + NAD+ <=> 2-Methylacetoacetyl-CoA + NADH + H+ (R04203, EC 1.1.1.35). Catalysed by 3-hydroxyacyl-CoA dehydrogenase / enoyl-CoA hydratase / 3-hydroxybutyryl-CoA epimerase: UZ73_11105.
(2S,3S)-3-Hydroxy-2-methylbutanoyl-CoA <=> 2-Methylbut-2-enoyl-CoA. (2S,3S)-3-Hydroxy-2-methylbutanoyl-CoA <=> 2-Methylbut-2-enoyl-CoA + H2O (R04204, EC 4.2.1.17). Catalysed by enoyl-CoA hydratase: UZ73_12825; 3-hydroxyacyl-CoA dehydrogenase / enoyl-CoA hydratase / 3-hydroxybutyryl-CoA epimerase: UZ73_11105.
2-Methylbut-2-enoyl-CoA <=> (S)-2-Methylbutanoyl-CoA. (S)-2-Methylbutanoyl-CoA + Acceptor <=> 2-Methylbut-2-enoyl-CoA + Reduced acceptor (R03172, EC 1.3.8.7). Catalysed by acyl-CoA dehydrogenase: UZ73_17455.
O-1-Alk-1-enyl-2-acyl-sn-glycero-3-phosphoethanolamine <=> 1-Alkenyl-2-acylglycerol. O-1-Alk-1-enyl-2-acyl-sn-glycero-3-phosphoethanolamine + H2O <=> 1-Alkenyl-2-acylglycerol + Ethanolamine phosphate (R07381, EC 3.1.4.3). Catalysed by phospholipase C: UZ73_04560, UZ73_14080.
3-(3-Hydroxyphenyl)propanoic acid <=> 3-(2,3-Dihydroxyphenyl)propanoate. 3-(3-Hydroxyphenyl)propanoic acid + Oxygen + NADH + H+ <=> 3-(2,3-Dihydroxyphenyl)propanoate + H2O + NAD+ (R06786, EC 1.14.13.127). Catalysed by 3-(3-hydroxy-phenyl)propionate hydroxylase: UZ73_07715.
Phenylpropanoate <=> cis-3-(Carboxy-ethyl)-3,5-cyclo-hexadiene-1,2-diol. Phenylpropanoate + Oxygen + NADH + H+ <=> cis-3-(Carboxy-ethyl)-3,5-cyclo-hexadiene-1,2-diol + NAD+ (R06782, EC 1.14.12.19). Catalysed by 3-phenylpropionate/trans-cinnamate dioxygenase ferredoxin reductase component: UZ73_04230, UZ73_14585; 3-phenylpropionate/trans-cinnamate dioxygenase subunit alpha: UZ73_04210; 3-phenylpropionate/trans-cinnamate dioxygenase subunit beta: UZ73_04215; 3-phenylpropionate/trans-cinnamate dioxygenase ferredoxin component: UZ73_04220, UZ73_14590.
cis-3-(Carboxy-ethyl)-3,5-cyclo-hexadiene-1,2-diol <=> 3-(2,3-Dihydroxyphenyl)propanoate. cis-3-(Carboxy-ethyl)-3,5-cyclo-hexadiene-1,2-diol + NAD+ <=> 3-(2,3-Dihydroxyphenyl)propanoate + NADH + H+ (R06784, EC 1.3.1.87). Catalysed by 2,3-dihydroxy-2,3-dihydrophenylpropionate dehydrogenase: UZ73_04225.
5-Hydroxyindoleacetaldehyde <=> 5-Hydroxyindoleacetate. 5-Hydroxyindoleacetaldehyde + NAD+ + H2O <=> 5-Hydroxyindoleacetate + H+ + NADH (R04903, EC 1.2.1.3). Catalysed by aldehyde dehydrogenase (NAD+): UZ73_06945.
5-Hydroxykynurenamine <=> 4,6-Dihydroxyquinoline. 5-Hydroxykynurenamine + H2O + Oxygen <=> 4,6-Dihydroxyquinoline + Ammonia + Hydrogen peroxide + H2O (R04908, EC 1.4.3.4). Catalysed by monoamine oxidase: UZ73_06080.
L-Selenocystathionine <=> Selenohomocysteine. L-Selenocystathionine + H2O <=> Selenohomocysteine + Ammonia + Pyruvate (R04941, EC 4.4.1.13). Catalysed by cysteine-S-conjugate beta-lyase: UZ73_09955, UZ73_16460.
Selenohomocysteine <=> L-Selenomethionine. Selenohomocysteine + 5-Methyltetrahydropteroyltri-L-glutamate <=> L-Selenomethionine + Tetrahydropteroyltri-L-glutamate (R09365, EC 2.1.1.13, 2.1.1.14). Catalysed by 5-methyltetrahydrofolate--homocysteine methyltransferase: UZ73_13375; 5-methyltetrahydropteroyltriglutamate--homocysteine methyltransferase: UZ73_01280, UZ73_17155, UZ73_17165.
L-Selenomethionine <=> Selenomethionyl-tRNA(Met). ATP + L-Selenomethionine + tRNA(Met) <=> AMP + Diphosphate + Selenomethionyl-tRNA(Met) (R04773, EC 6.1.1.10). Catalysed by methionyl-tRNA synthetase: metG (UZ73_07940).
Guanosine 3'-phosphate <=> Guanosine. Guanosine 3'-phosphate + H2O <=> Guanosine + Orthophosphate (R02148, EC 3.1.3.6). Catalysed by 5'/3'-nucleotidase: UZ73_00825.
trans-3-Chloroacrylic acid <=> trans-3-Chloroallyl aldehyde. trans-3-Chloroallyl aldehyde + H2O <=> trans-3-Chloroacrylic acid + 2 H+ (R05237, EC 1.2.1.3). Catalysed by aldehyde dehydrogenase (NAD+): UZ73_06945.
trans-3-Chloroallyl aldehyde <=> trans-3-Chloro-2-propene-1-ol. trans-3-Chloro-2-propene-1-ol + NAD+ <=> trans-3-Chloroallyl aldehyde + NADH + H+ (R05233, EC 1.1.1.1). Catalysed by S-(hydroxymethyl)glutathione dehydrogenase / alcohol dehydrogenase: UZ73_11670; alcohol dehydrogenase: UZ73_05560.
cis-3-Chloroacrylic acid <=> cis-3-Chloroallyl aldehyde. cis-3-Chloroallyl aldehyde + H2O <=> cis-3-Chloroacrylic acid + 2 H+ (R05238, EC 1.2.1.3). Catalysed by aldehyde dehydrogenase (NAD+): UZ73_06945.
cis-3-Chloroallyl aldehyde <=> cis-3-Chloro-2-propene-1-ol. cis-3-Chloro-2-propene-1-ol + NAD+ <=> cis-3-Chloroallyl aldehyde + NADH + H+ (R05234, EC 1.1.1.1). Catalysed by S-(hydroxymethyl)glutathione dehydrogenase / alcohol dehydrogenase: UZ73_11670; alcohol dehydrogenase: UZ73_05560.
Chloroacetic acid <=> Chloroacetaldehyde. Chloroacetaldehyde + NAD+ + H2O <=> Chloroacetic acid + NADH + H+ (R05286, EC 1.2.1.3). Catalysed by aldehyde dehydrogenase (NAD+): UZ73_06945.
Adipyl-CoA <=> 5-Carboxy-2-pentenoyl-CoA. Adipyl-CoA + FAD <=> 5-Carboxy-2-pentenoyl-CoA + FADH2 (R06943, EC 1.3.99.-). Catalysed by acyl-CoA dehydrogenase: UZ73_10620.
4-Chlorocatechol <=> 5-Chloro-2-hydroxymuconic semialdehyde. 4-Chlorocatechol + Oxygen <=> 5-Chloro-2-hydroxymuconic semialdehyde (R05406, EC 1.13.11.2). Catalysed by catechol 2,3-dioxygenase: UZ73_18530.
(R,R)-Tartaric acid <=> 2-Hydroxy-3-oxosuccinate. (R,R)-Tartaric acid + NAD+ <=> 2-Hydroxy-3-oxosuccinate + NADH + H+ (R06180, EC 1.1.1.93). Catalysed by tartrate dehydrogenase/decarboxylase / D-malate dehydrogenase: UZ73_02910.
(R)-Lipoate <=> Lipoyl-AMP. ATP + (R)-Lipoate <=> Diphosphate + Lipoyl-AMP (R07770, EC 6.3.1.20). Catalysed by lipoate---protein ligase: UZ73_02300.
2-Fluorobenzoate <=> 2-Fluorocyclohexadiene-cis,cis-1,2-diol-1-carboxylate. 2-Fluorobenzoate + NADH + H+ + Oxygen <=> 2-Fluorocyclohexadiene-cis,cis-1,2-diol-1-carboxylate + NAD+ (R08100, EC 1.14.12.10). Catalysed by benzoate/toluate 1,2-dioxygenase subunit alpha: UZ73_17865; benzoate/toluate 1,2-dioxygenase subunit beta: UZ73_16150, UZ73_17870; benzoate/toluate 1,2-dioxygenase reductase component: UZ73_17875.
3-Fluorobenzoate <=> 5-Fluorocyclohexadiene-cis,cis-1,2-diol-1-carboxylate. 3-Fluorobenzoate + NADH + H+ + Oxygen <=> 5-Fluorocyclohexadiene-cis,cis-1,2-diol-1-carboxylate + NAD+ (R08109, EC 1.14.12.10). Catalysed by benzoate/toluate 1,2-dioxygenase subunit alpha: UZ73_17865; benzoate/toluate 1,2-dioxygenase subunit beta: UZ73_16150, UZ73_17870; benzoate/toluate 1,2-dioxygenase reductase component: UZ73_17875.
5-Fluorocyclohexadiene-cis,cis-1,2-diol-1-carboxylate <=> 4-Fluorocatechol. 5-Fluorocyclohexadiene-cis,cis-1,2-diol-1-carboxylate + NAD+ <=> 4-Fluorocatechol + NADH + CO2 + H+ (R08112, EC 1.3.1.25). Catalysed by dihydroxycyclohexadiene carboxylate dehydrogenase: benD.
4-Fluorocatechol <=> 3-Fluoro-cis,cis-muconate. 4-Fluorocatechol + Oxygen <=> 3-Fluoro-cis,cis-muconate (R08115, EC 1.13.11.1). Catalysed by catechol 1,2-dioxygenase: UZ73_17535.
3-Fluoro-cis,cis-muconate <=> 4-Fluoromuconolactone (R08116, EC 5.5.1.1). Catalysed by muconate cycloisomerase: UZ73_17530.
4-Fluorobenzoate <=> 4-Fluorocyclohexadiene-cis,cis-1,2-diol-1-carboxylate. 4-Fluorobenzoate + NADH + H+ + Oxygen <=> 4-Fluorocyclohexadiene-cis,cis-1,2-diol-1-carboxylate + NAD+ (R08110, EC 1.14.12.10). Catalysed by benzoate/toluate 1,2-dioxygenase subunit alpha: UZ73_17865; benzoate/toluate 1,2-dioxygenase subunit beta: UZ73_16150, UZ73_17870; benzoate/toluate 1,2-dioxygenase reductase component: UZ73_17875.
4-Fluorocyclohexadiene-cis,cis-1,2-diol-1-carboxylate <=> 4-Fluorocatechol. 4-Fluorocyclohexadiene-cis,cis-1,2-diol-1-carboxylate + NAD+ <=> 4-Fluorocatechol + NADH + CO2 + H+ (R08113, EC 1.3.1.25). Catalysed by dihydroxycyclohexadiene carboxylate dehydrogenase: benD.
Ethanol <=> Acetaldehyde. Ethanol + Ubiquinone <=> Acetaldehyde + Ubiquinol (R09479, EC 1.1.5.5). Catalysed by alcohol dehydrogenase (quinone), cytochrome c subunit: UZ73_18300.
2-Furoyl-CoA <=> S-(5-Hydroxy-2-furoyl)-CoA. 2-Furoyl-CoA + Acceptor + H2O <=> S-(5-Hydroxy-2-furoyl)-CoA + Reduced acceptor (R02987, EC 1.3.99.8). Catalysed by 2-furoyl-CoA dehydrogenase 2Fe-2S iron sulfur subunit: UZ73_14445.
L-Allothreonine <=> L-2-Amino-3-oxobutanoic acid. L-Allothreonine + NADP+ <=> L-2-Amino-3-oxobutanoic acid + NADPH + H+ (R10851, EC 1.1.1.381). Catalysed by 3-hydroxy acid dehydrogenase / malonic semialdehyde reductase: UZ73_18445.
(S)-2-Aminobutanoate <=> 2-Oxobutanoate. (S)-2-Aminobutanoate + 2-Oxoglutarate <=> 2-Oxobutanoate + L-Glutamate (R10991, EC 2.6.1.42). Catalysed by branched-chain amino acid aminotransferase: UZ73_09020.
(S)-2-Aminobutanoate <=> gamma-L-Glutamyl-L-2-aminobutyrate. ATP + L-Glutamate + (S)-2-Aminobutanoate <=> ADP + Orthophosphate + gamma-L-Glutamyl-L-2-aminobutyrate (R10993, EC 6.3.2.2). Catalysed by glutamate---cysteine ligase: UZ73_08780.
gamma-L-Glutamyl-L-2-aminobutyrate <=> Ophthalmate. ATP + gamma-L-Glutamyl-L-2-aminobutyrate + Glycine <=> ADP + Orthophosphate + Ophthalmate (R10994, EC 6.3.2.3). Catalysed by glutathione synthase: UZ73_17990.
(R)-Lipoate <=> Enzyme N6-(lipoyl)lysine. ATP + (R)-Lipoate + [Lipoyl-carrier protein]-L-lysine <=> Protein N6-(lipoyl)lysine + AMP + Diphosphate (R11143, EC 6.3.1.20). Catalysed by lipoate---protein ligase: UZ73_02300.
H. pylori KDO2-lipid IVA <=> Stearoyl-KDO2-lipid IVA. Octadecanoyl-[acyl-carrier protein] + H. pylori KDO2-lipid IVA <=> Stearoyl-KDO2-lipid IVA + Acyl-carrier protein (R12193, EC 2.3.1.-). Catalysed by Kdo2-lipid IVA lauroyltransferase/acyltransferase: UZ73_08590, UZ73_08595.
Acyl-[acyl-carrier protein] <=> Acyl phosphate. Acyl-[acyl-carrier protein] + Orthophosphate <=> Acyl phosphate + Acyl-carrier protein (R12240, EC 2.3.1.274). Catalysed by phosphate acyltransferase: UZ73_03340.
(R)-Lipoate <=> Lipoylprotein. ATP + (R)-Lipoate + Glycine cleavage system H <=> Lipoylprotein + AMP + Diphosphate (R12433, EC 6.3.1.20). Catalysed by lipoate---protein ligase: UZ73_02300.
Dihydrolipoate <=> Dihydrolipoyl-AMP. ATP + Dihydrolipoate <=> Dihydrolipoyl-AMP + Diphosphate (R12434). Catalysed by lipoate---protein ligase: UZ73_02300.
2-Aminoethylphosphonate <=> Phosphonoacetaldehyde. 2-Aminoethylphosphonate + Oxygen + H2O <=> Phosphonoacetaldehyde + Ammonia + Hydrogen peroxide (R13389, EC 1.5.3.27). Catalysed by 2-(methylaminoethyl)phosphonate oxidase: UZ73_01720.
Acyl-[acyl-carrier protein] + Malonyl-[acyl-carrier protein] <=> 3-Oxoacyl-[acyl-carrier protein] + CO2 + Acyl-carrier protein (R02768, EC 2.3.1.179). Catalysed by 3-oxoacyl-[acyl-carrier-protein] synthase II: UZ73_03315.

[Other genes on the map]
UZ73_02175: cytochrome C oxidase Cbb3 [K00404; EC 7.1.1.9]
UZ73_04515: hypothetical protein [K00404; EC 7.1.1.9]
UZ73_07880: hypothetical protein [K00404; EC 7.1.1.9]
UZ73_16005: hypothetical protein [K00404; EC 7.1.1.9]
UZ73_02170: peptidase S41 [K00405]
UZ73_04510: cytochrome C oxidase [K00405]
UZ73_07875: cytochrome C oxidase [K00405]
UZ73_16010: cytochrome C oxidase [K00405]
UZ73_02160: cytochrome oxidase subunit III [K00406]
UZ73_02165: cytochrome oxidase [K00407]
UZ73_12060: ubiquinol-cytochrome c reductase iron-sulfur subunit [K00411; EC 7.1.1.8]
UZ73_12055: cytochrome B [K00412]
UZ73_12050: cytochrome C [K00413]
UZ73_13180: cytochrome bd biosynthesis protein [K00424; EC 7.1.1.7]
UZ73_16750: aminotransferase [K00507; EC 1.14.19.1]
UZ73_12835: ATP synthase subunit A [K02108]
UZ73_12845: ATP synthase subunit B [K02109]
UZ73_12840: ATP synthase F0F1 subunit C [K02110]
UZ73_12855: ATP synthase subunit alpha [K02111; EC 7.1.2.2, 7.2.2.1]
UZ73_12865: ATP synthase subunit beta [K02112; EC 7.1.2.2, 7.2.2.1]
UZ73_12850: ATP synthase F0F1 subunit delta [K02113]
UZ73_12870: ATP synthase F0F1 subunit epsilon [K02114]
UZ73_12860: ATP F0F1 synthase subunit gamma [K02115]
UZ73_11735: cytochrome oxidase subunit I [K02274; EC 7.1.1.9]
UZ73_11740: cytochrome C oxidase subunit II [K02275; EC 7.1.1.9]
UZ73_11725: MFS transporter [K02276; EC 7.1.1.9]
UZ73_05910: glucosamine-6-phosphate deaminase [K02564; EC 3.5.99.6]
UZ73_09450: heptosyltransferase [K02841; EC 2.4.99.23]
UZ73_04890: heptosyltransferase [K02843; EC 2.4.99.24]
UZ73_06725: cell division protein [K03587; EC 3.4.16.4]
UZ73_13720: monofunctional biosynthetic peptidoglycan transglycosylase [K03814; EC 2.4.99.28]
UZ73_00345: NADH dehydrogenase [K03885; EC 1.6.5.9]
UZ73_11320: penicillin-binding protein [K05366; EC 2.4.99.28, 3.4.16.4]
UZ73_01365: penicillin-binding protein 1C [K05367; EC 2.4.99.28]
UZ73_13555: penicillin-binding protein 2 [K05515; EC 3.4.16.4]
UZ73_09415: cytochrome C [K07258; EC 3.4.16.4]
UZ73_07090: peptidase M15 [K07259; EC 3.4.16.4, 3.4.21.-]
UZ73_00890: hypothetical protein [K08738]
UZ73_15170: cytochrome C [K08738]
UZ73_18745: cytochrome C [K08738]
UZ73_09305: sterol-binding protein [K24843]

This pathway is Metabolic pathways - Alcaligenes faecalis ZD02.
KEGG pathway afa01100

[Modules complete in this genome]
Lysine biosynthesis, DAP dehydrogenase pathway, aspartate => lysine (M00526)
Valine/isoleucine biosynthesis, pyruvate => valine / 2-oxobutanoate => isoleucine (M00019)
Serine biosynthesis, glycerate-3P => serine (M00020)
Shikimate pathway, phosphoenolpyruvate + erythrose-4P => chorismate (M00022)
Tryptophan biosynthesis, chorismate => tryptophan (M00023)
Phenylalanine biosynthesis, chorismate => phenylpyruvate => phenylalanine (M00024)
Tyrosine biosynthesis, chorismate => HPP => tyrosine (M00025)
Histidine biosynthesis, PRPP => histidine (M00026)
Ornithine biosynthesis, glutamate => ornithine (M00028)
De novo purine biosynthesis, PRPP + glutamine => IMP (M00048)
Adenine ribonucleotide biosynthesis, IMP => ADP,ATP (M00049)
Guanine ribonucleotide biosynthesis, IMP => GDP,GTP (M00050)
Pyrimidine ribonucleotide biosynthesis, UMP => UDP/UTP,CDP/CTP (M00052)
Cytochrome c oxidase, cbb3-type (M00156)
Ectoine biosynthesis, aspartate => ectoine (M00033)
Deoxyribonucleotide biosynthesis, ADP/GDP/CDP/UDP => dATP/dGTP/dCTP/dUTP (M00053)
beta-Oxidation, acyl-CoA synthesis (M00086)
GABA biosynthesis, eukaryotes, putrescine => GABA (M00135)
CMP-KDO biosynthesis, ribulose-5P => CMP-KDO (M00063)
ADP-LDmanHep biosynthesis, sedoheptulose-7P => ADP-LDmanHep (M00064)
Cytochrome bd ubiquinol oxidase (M00153)
Histidine degradation, histidine => N-formiminoglutamate => glutamate (M00045)
NADH:quinone oxidoreductase, prokaryotes (M00144)
Succinate dehydrogenase, prokaryotes (M00149)
Citrate cycle, first carbon oxidation, oxaloacetate => 2-oxoglutarate (M00010)
Citrate cycle, second carbon oxidation, 2-oxoglutarate => oxaloacetate (M00011)
Glyoxylate cycle (M00012)
Glycolysis, core module involving three-carbon compounds (M00002)
PRPP biosynthesis, ribose-5P => PRPP (M00005)
NAD biosynthesis, aspartate => quinolinate => NAD (M00115)
Ubiquinone biosynthesis, prokaryotes, chorismate (+ polyprenyl-PP) => ubiquinol (M00117)
Glutathione biosynthesis, glutamate => glutathione (M00118)
Pentose phosphate pathway, non-oxidative phase, fructose-6P => ribose-5P (M00007)
Citrate cycle (TCA cycle, Krebs cycle) (M00009)
Proline biosynthesis, glutamate => proline (M00015)
Lysine biosynthesis, succinyl-DAP pathway, aspartate => lysine (M00016)
Threonine biosynthesis, aspartate => homoserine => threonine (M00018)
Coenzyme A biosynthesis, pantothenate => CoA (M00120)
Heme biosynthesis, plants and bacteria, glutamate => heme (M00121)
Biotin biosynthesis, pimeloyl-ACP/CoA => biotin (M00123)
Trans-cinnamate degradation, trans-cinnamate => acetyl-CoA (M00545)
Cytochrome bc1 complex respiratory unit (M00151)
Cytochrome c oxidase, prokaryotes (M00155)
Benzene degradation, benzene => catechol (M00548)
Benzoate degradation, benzoate => catechol / methylbenzoate => methylcatechol (M00551)
Nicotinate degradation, nicotinate => fumarate (M00622)
Catechol ortho-cleavage, catechol => 3-oxoadipate (M00568)
Isoleucine biosynthesis, threonine => 2-oxobutanoate => isoleucine (M00570)
F-type ATPase, prokaryotes and chloroplasts (M00157)
Phosphate acetyltransferase-acetate kinase pathway, acetyl-CoA => acetate (M00579)
Leucine biosynthesis, 2-oxoisovalerate => 2-oxoisocaproate (M00432)
Fatty acid biosynthesis, initiation (M00082)
Fatty acid biosynthesis, elongation (M00083)
CAM (Crassulacean acid metabolism), dark (M00168)
Pyruvate oxidation, pyruvate => acetyl-CoA (M00307)
beta-Oxidation (M00087)
Phosphatidylethanolamine (PE) biosynthesis, PA => PS => PE (M00093)
Arginine biosynthesis, ornithine => arginine (M00844)
Siroheme biosynthesis, glutamyl-tRNA => siroheme (M00846)
dTDP-L-Rha biosynthesis, Glc-1P => dTDP-L-Rha (M00793)
Lipoic acid biosynthesis, plants and bacteria, octanoyl-ACP => dihydrolipoyl-E2/H (M00881)
Molybdenum cofactor biosynthesis, GTP => molybdenum cofactor (M00880)
Proline degradation, proline => glutamate (M00970)
Guanine ribonucleotide degradation, GMP => Urate (M00959)
UDP-GlcNAc biosynthesis, prokaryotes, Fru-6P => UDP-GlcNAc (M00909)
Adenine ribonucleotide degradation, AMP => Urate (M00958)
Ubiquinone biosynthesis, O2-independent, prokaryotes, chorismate (+ polyprenyl-PP) => ubiquinol (M00989)
UDP-MurNAc biosynthesis, Fru-6P => UDP-MurNAc (M00995)
UDP-GalNAcA biosynthesis, UDP-GlcNAc => UDP-GalNAcA (M01036)
UDP-ManNAcA biosynthesis, UDP-GlcNAc => UDP-ManNAcA (M01014)
UDP-MurNAc biosynthesis, anhMurNAc => UDP-MurNAc (M00996)
Sulfide oxidation, sulfide => sulfur (M00985)

[Related pathways]
Glycolysis / Gluconeogenesis; Citrate cycle (TCA cycle); Pentose phosphate pathway; Pentose and glucuronate interconversions; Fructose and mannose metabolism; Galactose metabolism; Fatty acid biosynthesis; Fatty acid degradation; Steroid biosynthesis; Ubiquinone and other terpenoid-quinone biosynthesis; Oxidative phosphorylation; Arginine biosynthesis; Purine metabolism; Pyrimidine metabolism; Alanine, aspartate and glutamate metabolism; Glycine, serine and threonine metabolism; Monobactam biosynthesis; Cysteine and methionine metabolism; Valine, leucine and isoleucine degradation; Valine, leucine and isoleucine biosynthesis; Lysine biosynthesis; Lysine degradation; Penicillin and cephalosporin biosynthesis; Arginine and proline metabolism; Carbapenem biosynthesis; Histidine metabolism; Tyrosine metabolism; Phenylalanine metabolism; Chlorocyclohexane and chlorobenzene degradation; Benzoate degradation; Fluorobenzoate degradation; Tryptophan metabolism; Phenylalanine, tyrosine and tryptophan biosynthesis; Novobiocin biosynthesis; beta-Alanine metabolism; Taurine and hypotaurine metabolism; Phosphonate and phosphinate metabolism; Selenocompound metabolism; Cyanoamino acid metabolism; D-Amino acid metabolism; Glutathione metabolism; Starch and sucrose metabolism; Amino sugar and nucleotide sugar metabolism; Streptomycin biosynthesis; Polyketide sugar unit biosynthesis; Acarbose and validamycin biosynthesis; Lipopolysaccharide biosynthesis; O-Antigen nucleotide sugar biosynthesis; Exopolysaccharide biosynthesis; Peptidoglycan biosynthesis; Teichoic acid biosynthesis; Glycerolipid metabolism; Inositol phosphate metabolism; Glycerophospholipid metabolism; alpha-Linolenic acid metabolism; Pyruvate metabolism; Dioxin degradation; Xylene degradation; Toluene degradation; Polycyclic aromatic hydrocarbon degradation; Chloroalkane and chloroalkene degradation; Naphthalene degradation; Aminobenzoate degradation; Glyoxylate and dicarboxylate metabolism; Nitrotoluene degradation; Propanoate metabolism; Ethylbenzene degradation; Styrene degradation; Butanoate metabolism; C5-Branched dibasic acid metabolism; One carbon pool by folate; Methane metabolism; Thiamine metabolism; Riboflavin metabolism; Vitamin B6 metabolism; Nicotinate and nicotinamide metabolism; Pantothenate and CoA biosynthesis; Biotin metabolism; Lipoic acid metabolism; Folate biosynthesis; Porphyrin metabolism; Terpenoid backbone biosynthesis; Limonene degradation; Carotenoid biosynthesis; Pinene, camphor and geraniol degradation; Nitrogen metabolism; Sulfur metabolism; Caprolactam degradation; Biosynthesis of various antibiotics; Biosynthesis of various plant secondary metabolites; Biosynthesis of unsaturated fatty acids; Biosynthesis of siderophore group nonribosomal peptides; Biosynthesis of vancomycin group antibiotics
